One subsystem of SRR9275018.asm1 (Gibbons-Lab/2021_microbiome_course_data), a genome-scale metabolic model of an organism or community that the file does not name: 12 reactions and 13 genes.
The model file names no subsystems; reactions are grouped by the subsystem or pathway that their identifiers have in BiGG, VMH, KEGG or MetaCyc, so a group may be only a fragment of its pathway.

1. L-arginine transport via ABC system, EC 3.6.3.21
   L-Arginine [extracellular space] + ATP [cytosol] + H2O [cytosol] -> ADP [cytosol] + L-Arginine [cytosol] + H+ [cytosol] + Phosphate [cytosol]
   Genes: k141_10_53 or k141_19_53 or k141_58_5 or k141_61_19 or (k141_19_53 and k141_58_6) or (k141_19_53 and k141_19_54 and k141_58_6)

2. L-asparagine transport via ABC system
   L-Asparagine [extracellular space] + ATP [cytosol] + H2O [cytosol] -> ADP [cytosol] + L-Asparagine [cytosol] + H+ [cytosol] + Phosphate [cytosol]
   Genes: k141_10_53 or k141_19_53 or k141_58_5 or k141_61_19

3. Glycine transport via ABC system
   ATP [cytosol] + Glycine [extracellular space] + H2O [cytosol] -> ADP [cytosol] + Glycine [cytosol] + H+ [cytosol] + Phosphate [cytosol]
   Genes: k141_10_53 or k141_19_53 or k141_58_5 or k141_61_19

4. L-lysine transport via ABC system, EC 3.6.3.21
   ATP [cytosol] + H2O [cytosol] + L-Lysine [extracellular space] -> ADP [cytosol] + H+ [cytosol] + L-Lysine [cytosol] + Phosphate [cytosol]
   Genes: k141_10_50 or k141_10_53 or k141_19_53 or k141_58_5 or k141_61_19

5. NAabc
   ATP [cytosol] + H2O [cytosol] + Sodium [extracellular space] -> ADP [cytosol] + H+ [cytosol] + Sodium [cytosol] + Phosphate [cytosol]
   Genes: k141_18_47 or k141_52_32

6. NO3abc
   ATP [cytosol] + H2O [cytosol] + Nitrate [extracellular space] -> ADP [cytosol] + H+ [cytosol] + Nitrate [cytosol] + Phosphate [cytosol]
   Genes: k141_10_26

7. PHEabc
   ATP [cytosol] + H2O [cytosol] + L-Phenylalanine [extracellular space] -> ADP [cytosol] + H+ [cytosol] + L-Phenylalanine [cytosol] + Phosphate [cytosol]
   Genes: k141_10_53 or k141_19_53 or k141_58_5 or k141_61_19

8. Raffinose transport via ABC system (import)
   ATP [cytosol] + H2O [cytosol] + Raffinose [extracellular space] -> ADP [cytosol] + H+ [cytosol] + Phosphate [cytosol] + Raffinose [cytosol]
   Genes: k141_64_9

9. L-serine transport via ABC system
   ATP [cytosol] + H2O [cytosol] + L-Serine [extracellular space] -> ADP [cytosol] + H+ [cytosol] + Phosphate [cytosol] + L-Serine [cytosol]
   Genes: k141_10_53 or k141_19_53 or k141_58_5 or k141_61_19

10. L-threonine transport via ABC system
   ATP [cytosol] + H2O [cytosol] + L-Threonine [extracellular space] -> ADP [cytosol] + H+ [cytosol] + Phosphate [cytosol] + L-Threonine [cytosol]
   Genes: k141_10_53 or k141_19_53 or k141_58_5 or k141_61_19 or (k141_2_130 and k141_2_131)

11. TRPabc
   ATP [cytosol] + H2O [cytosol] + L-Tryptophan [extracellular space] -> ADP [cytosol] + H+ [cytosol] + Phosphate [cytosol] + L-Tryptophan [cytosol]
   Genes: k141_10_53 or k141_19_53 or k141_58_5 or k141_61_19

12. TYRabc
   ATP [cytosol] + H2O [cytosol] + L-Tyrosine [extracellular space] -> ADP [cytosol] + H+ [cytosol] + Phosphate [cytosol] + L-Tyrosine [cytosol]
   Genes: k141_10_53 or k141_19_53 or k141_58_5 or k141_61_19

Subsystem: ATP-driven transport